# Sulfur metabolism - Enterobacter sp. AN-K1
KEGG pathway enk00920
Organism: Enterobacter sp. AN-K1 (Prokaryotes > Bacteria > Enterobacteria > Enterobacter)
Genes are placed on KEGG's reference pathway by orthology. The organism may not use every step.
Class: Metabolism > Energy metabolism

[Assimilatory sulfate reduction, sulfate => H2S (module M00176, complete in this genome)]
Step 1: Sulfate <=> Adenylyl sulfate. ATP + Sulfate <=> Diphosphate + Adenylyl sulfate (R00529, EC 2.7.7.4). Catalysed by sulfate adenylyltransferase subunit 1: cysN (LOC22_06010); sulfate adenylyltransferase subunit 2: cysD (LOC22_06015).
Step 2: Adenylyl sulfate => 3'-Phosphoadenylyl sulfate. ATP + Adenylyl sulfate <=> ADP + 3'-Phosphoadenylyl sulfate (R00509, EC 2.7.1.25). Catalysed by adenylylsulfate kinase: cysC (LOC22_06005).
Step 3: 3'-Phosphoadenylyl sulfate => Sulfite. Thioredoxin + 3'-Phosphoadenylyl sulfate <=> Thioredoxin disulfide + Sulfite + Adenosine 3',5'-bisphosphate (R02021, EC 1.8.4.8). Catalysed by phosphoadenosine phosphosulfate reductase: cysH (LOC22_06030).
Step 4: Sulfite <=> Hydrogen sulfide. Hydrogen sulfide + 3 NADP+ + 3 H2O <=> Sulfite + 3 NADPH + 3 H+ (R00858, EC 1.8.1.2). Catalysed by sulfite reductase (NADPH) flavoprotein alpha-component: cysJ (LOC22_06040); sulfite reductase (NADPH) hemoprotein beta-component: cysI (LOC22_06035).

[Cysteine biosynthesis, serine => cysteine (module M00021, complete in this genome)]
Step 1: L-Serine => O-Acetyl-L-serine. L-Serine + Acetyl-CoA <=> O-Acetyl-L-serine + CoA (R00586, EC 2.3.1.30). Catalysed by serine O-acetyltransferase: cysE (LOC22_11620).
Step 2: O-Acetyl-L-serine + Hydrogen sulfide => L-Cysteine. O-Acetyl-L-serine + Hydrogen sulfide <=> L-Cysteine + Acetate (R00897, EC 2.5.1.47). Catalysed by cysteine synthase: cysK (LOC22_03930), LOC22_15850.

[Further reactions]
3'-Phosphoadenylyl sulfate => Adenylyl sulfate. 3'-Phosphoadenylyl sulfate + H2O <=> Adenylyl sulfate + Orthophosphate (R00508, EC 3.1.3.7). Catalysed by 3'(2'), 5'-bisphosphate nucleotidase: cysQ (LOC22_13115).
O-Succinyl-L-homoserine + Hydrogen sulfide => Succinate + L-Homocysteine. O-Succinyl-L-homoserine + Hydrogen sulfide <=> L-Homocysteine + Succinate (R01288, EC 2.5.1.48). Catalysed by cystathionine gamma-synthase: metB (LOC22_10090).
Dimethyl sulfoxide => Dimethyl sulfide. Dimethyl sulfide + Menaquinone + H2O <=> Dimethyl sulfoxide + Menaquinol (R09501, EC 1.8.5.3). Catalysed by anaerobic dimethyl sulfoxide reductase subunit A: dmsA (LOC22_18155); anaerobic dimethyl sulfoxide reductase subunit B: dmsB (LOC22_18160), dmsB (LOC22_20490); anaerobic dimethyl sulfoxide reductase subunit C: LOC22_18165.
Thiosulfate => Sulfite. Thiosulfate + Cyanide ion <=> Sulfite + Thiocyanate (R01931, EC 2.8.1.1). Catalysed by thiosulfate/3-mercaptopyruvate sulfurtransferase: sseA (LOC22_04395); thiosulfate sulfurtransferase: glpE (LOC22_09100).
L-Homoserine => O-Succinyl-L-homoserine. Succinyl-CoA + L-Homoserine <=> CoA + O-Succinyl-L-homoserine (R01777, EC 2.3.1.46). Catalysed by homoserine O-succinyltransferase/O-acetyltransferase: metA (LOC22_12205).
Taurine => Sulfite. Taurine + 2-Oxoglutarate + Oxygen <=> Sulfite + Aminoacetaldehyde + Succinate + CO2 (R05320, EC 1.14.11.17). Catalysed by taurine dioxygenase: tauD (LOC22_15400).
Alkanesulfonate => Sulfite. Alkanesulfonate + Reduced FMN + Oxygen <=> Aldehyde + FMN + Sulfite + H2O (R07210, EC 1.14.14.5). Catalysed by FMN reductase: ssuE (LOC22_18350); alkanesulfonate monooxygenase: ssuD (LOC22_18340).
Methanesulfonic acid => Sulfite. Methanesulfonic acid + Reduced FMN + Oxygen <=> FMN + Sulfite + H2O + Formaldehyde (R10206, EC 1.14.14.34, 1.14.14.5). Catalysed by FMN reductase: ssuE; alkanesulfonate monooxygenase: ssuD.

[Other genes on the map]
cysA (LOC22_03960): sulfate/thiosulfate ABC transporter ATP-binding protein CysA [K02045; EC 7.3.2.3]
cysT (LOC22_03970): sulfate\/thiosulfate ABC transporter permease CysT [K02046]
cysW (LOC22_03965): sulfate\/thiosulfate ABC transporter permease CysW [K02047]
LOC22_03975: sulfate ABC transporter substrate-binding protein [K02048]
tauB (LOC22_15390): taurine ABC transporter ATP-binding subunit [K10831; EC 7.6.2.7]
tauA (LOC22_15385): taurine ABC transporter substrate-binding protein [K15551]
tauC (LOC22_15395): taurine ABC transporter permease TauC [K15552]
LOC22_18345: sulfonate ABC transporter substrate-binding protein [K15553]
ssuC (LOC22_18335): aliphatic sulfonate ABC transporter permease SsuC [K15554]
ssuB (LOC22_18330): aliphatic sulfonates ABC transporter ATP-binding protein [K15555; EC 7.6.2.14]
LOC22_10190: sulfate ABC transporter substrate-binding protein [K23163]

[Modules complete in this genome]
Cysteine biosynthesis, serine => cysteine (M00021)
Assimilatory sulfate reduction, sulfate => H2S (M00176)
